One subsystem of 1950396.0 (lanl/friendlyNets), a genome-scale metabolic model of Bacteroidales bacterium UBA1217: 12 reactions and 12 genes.
The model file names no subsystems; reactions are grouped by the subsystem or pathway that their identifiers have in BiGG, VMH, KEGG or MetaCyc, so a group may be only a fragment of its pathway.

1. 5-Amino-2-oxopentanoate:2-oxoglutarate aminotransferase, EC 2.6.1.9
   2-Oxoglutarate + L-histidinol-phosphate ⇌ imidazole acetol-phosphate + L-Glutamate  (cytosol)
   Genes: MDA3823002.1

2. 5-Formiminotetrahydrofolate:L-glutamate N-formiminotransferase, EC 2.1.2.5
   L-Glutamate + 5-Formiminotetrahydrofolate ⇌ Tetrahydrofolate + N-Formimino-L-glutamate  (cytosol)
   Genes: MDA3821467.1 or MDA3821467.1

3. 1-(5-phospho-D-ribosyl)-ATP:diphosphate phospho-alpha-D-ribosyl-transferase, EC 2.4.2.17
   ATP + PRPP → Phosphoribosyl-ATP + PPi + H+  (cytosol)
   Genes: MDA3823000.1

4. L-Histidinol-phosphate phosphohydrolase, EC 3.1.3.15
   H2O + L-histidinol-phosphate → L-Histidinol + Phosphate  (cytosol)
   Genes: MDA3821392.1

5. L-Histidinol:NAD+ oxidoreductase, EC 1.1.1.23
   NAD + L-Histidinol ⇌ L-Histidinal + NADH + H+  (cytosol)
   Genes: MDA3822472.1 or MDA3823001.1

6. L-Histidinal:NAD+ oxidoreductase, EC 1.1.1.23
   H2O + NAD + L-Histidinal → NADH + 2 H+ + L-Histidine  (cytosol)
   Genes: MDA3822472.1 or MDA3823001.1

7. L-histidine ammonia-lyase (urocanate-forming), EC 4.3.1.3
   L-Histidine → Urocanate + NH3  (cytosol)
   Genes: MDA3822280.1

8. 4,5-Dihydro-4-oxo-5-imidazolepropanoate hydro-lyase, EC 4.2.1.49
   H+ + 4-Imidazolone-5-propanoate ⇌ H2O + Urocanate  (cytosol)
   Genes: MDA3822622.1 or MDA3823828.1

9. N-(5'-Phospho-D-ribosylformimino)-5-amino-1- (5''-phospho-D-ribosyl)-4-imidazolecarboxamide ketol-isomerase, EC 5.3.1.16
   phosphoribosylformiminoaicar-phosphate + H+ ⇌ phosphoribulosylformimino-AICAR-phosphate  (cytosol)
   Genes: MDA3821391.1

10. 4-imidazolone-5-propanoate amidohydrolase, EC 3.5.2.7
   4-Imidazolone-5-propanoate + H2O + H+ → N-Formimino-L-glutamate  (cytosol)
   Genes: MDA3821468.1

11. Imidazole acetaldehyde:NAD+ oxidoreductase, EC 1.2.1.3
   Imidazole acetaldehyde + H2O + NAD → 4-Imidazoleacetate + NADH + 2 H+  (cytosol)
   Genes: MDA3824290.1

12. D-erythro-1-(Imidazol-4-yl)glycerol 3-phosphate hydro-lyase, EC 4.2.1.19
   D-erythro-imidazol-glycerol-phosphate → H2O + imidazole acetol-phosphate  (cytosol)
   Genes: MDA3821392.1

Subsystem: Histidine metabolism